AGORA2 Klebsiella pneumoniae UHKPC29: Galactose metabolism
Organism: Klebsiella pneumoniae UHKPC29
15 reactions and 26 genes.
Reactions are grouped by the subsystem they have in other AGORA2 strains.

reaction | equation | compartment | EC | gene rule | PMID
GAL6PI: galactose-6-phosphate isomerase | 6-Phospho-D-galactose <-> D-Tagatose 6-phosphate | cytoplasm | 5.3.1.26 | HK47_RS17210 or WP_002888357.1 | -
GLTPD: Galactitol-1-phosphate dehydrogenase | Galactitol 1-phosphate + NAD+ <-> H+ + NADH + D-Tagatose 6-phosphate | cytoplasm | 1.1.1.251 | WP_002918123.1 or HK47_RS21860 or WP_002918123.1 or HK47_RS21860 | -
GALCTND: galactonate dehydratase | D-Galactonate -> 2-Dehydro-3-deoxy-D-galactonate + H2O | cytoplasm | 4.2.1.6 | HK47_RS11990 or HK47_RS11990 | -
DDGALK: 2-dehydro-3-deoxygalactonokinase | 2-Dehydro-3-deoxy-D-galactonate + ATP -> 2-Dehydro-3-deoxy-D-galactonate 6-phosphate + ADP + H+ | cytoplasm | 2.7.1.58 | HK47_RS12000 or HK47_RS17855 | -
DDPGALA: 2-dehydro-3-deoxy-6-phosphogalactonate aldolase | 2-Dehydro-3-deoxy-D-galactonate 6-phosphate <-> Glyceraldehyde 3-phosphate + Pyruvate | cytoplasm | 4.1.2.21 | HK47_RS11995 or HK47_RS17850 or HK47_RS00320 | -
TGBPA: Tagatose-bisphosphate aldolase | D-Tagatose 1,6-biphosphate <-> Dihydroxyacetone phosphate + Glyceraldehyde 3-phosphate | cytoplasm | 4.1.2.40 | HK47_RS19435 | -
GTLPOR: galactitol-1-phosphate:NAD+ oxidoreductase | Galactitol 1-phosphate + NAD+ <-> L-Tagatose 6-phosphate + NADH | cytoplasm | - | HK47_RS21860 or WP_002918123.1 | -
KLGH: 3-Ketolactose galactohydrolase | 3-Ketolactose + H2O <-> 3-Keto-beta-D-galactose + beta D-glucose | cytoplasm | - | HK47_RS04635 or WP_002892001.1 or HK47_RS07625 | -
LACZ: b-galactosidase | H2O + Lactose -> D-Galactose + D-glucose | cytoplasm | 3.2.1.23 | HK47_RS07625 or WP_002892001.1 or HK47_RS04635 or HK47_RS07625 or WP_002892001.1 or HK47_RS04635 | -
GALK: Galactokinase | ATP + D-Galactose -> ADP + D-galactopyranose 1-phosphate + H+ | cytoplasm | 2.7.1.6 | WP_002895144.1 or HK47_RS24185 | -
GALT: Galactose-1-Phosphate Uridylyltransferase | D-galactopyranose 1-phosphate + H+ + UTP <-> Diphosphate + UDP-D-galactose(2-) | cytoplasm | 2.7.7.10, 2.7.7.64 | WP_002895147.1 or HK47_RS24190 | -
UDPG4E: UDPglucose 4-Epimerase | UDPglucose <-> UDP-D-galactose(2-) | cytoplasm | 5.1.3.2 | WP_002895150.1 or HK47_RS24195 | -
UGLT: UDPglucose-Hexose-1-Phosphate Uridylyltransferase | D-galactopyranose 1-phosphate + UDPglucose <-> D-Glucose 1-phosphate + UDP-D-galactose(2-) | cytoplasm | 2.7.7.12 | - | -
GALU: UTP-Glucose-1-Phosphate Uridylyltransferase | D-Glucose 1-phosphate + H+ + UTP <-> Diphosphate + UDPglucose | cytoplasm | 2.7.7.9 | HK47_RS02850 or WP_001055540.1 or WP_002910105.1 or HK47_RS04000 | -
LHAH: 1,4-Lactone hydroxyacylhydrolase | 1,4-Lactone + H2O <-> 4-Hydroxyacid + H+ | cytoplasm | - | WP_002889433.1 or WP_002910438.1 | -